Pseudomonas aeruginosa UCBPP-PA14 MUC5AC (ccomee/python-file): Peptidoglycan biosynthesis
Organism: Pseudomonas aeruginosa UCBPP-PA14
6 reactions and 6 genes.

reaction | equation | compartment | EC | gene rule | PMID
rxn02008: UDP-N-acetylmuramoyl-L-alanyl-D-glutamate synthetase | ATP + D-Glutamate + UDP-N-acetylmuramoyl-L-alanine → ADP + Phosphate + H+ + UDP-N-acetylmuramoyl-L-alanyl-D-glutamate | cytosol | 6.3.2.9 | murD | -
rxn02011: UDP-N-acetylmuramoyl-L-alanyl-D-glutamyl-meso-2,6-diaminopimelate synthetase | ATP + meso-2,6-Diaminopimelate + UDP-N-acetylmuramoyl-L-alanyl-D-glutamate → ADP + Phosphate + H+ + UDP-N-acetylmuramoyl-L-alanyl-D-gamma-glutamyl-meso-2-6-diaminopimelate | cytosol | 6.3.2.13 | murE | -
rxn03901: Undecaprenyl-diphosphatase | H2O + Bactoprenyl diphosphate → Phosphate + H+ + Undecaprenylphosphate | cytosol | 3.6.1.27 | bacA | -
rxn03904: Phospho-N-acetylmuramoyl-pentapeptide-transferase (meso-2,6-diaminopimelate) | Undecaprenylphosphate + UDP-N-acetylmuramoyl-L-alanyl-D-glutamyl-6-carboxy-L-lysyl-D-alanyl- D-alanine → UMP + Undecaprenyl-diphospho-N-acetylmuramoyl-L-alanyl-D-glutamyl-meso-2-6-diaminopimeloyl-D-alanyl-D-alanine | cytosol | 2.7.8.13 | mraY | -
rxn03408: UDP-N-acetylglucosamine-N-acetylmuramyl-(pentapeptide)pyrophosphoryl-undecaprenol N-acetylglucosamine transferase | UDP-N-acetylglucosamine + Undecaprenyl-diphospho-N-acetylmuramoyl-L-alanyl-D-glutamyl-meso-2-6-diaminopimeloyl-D-alanyl-D-alanine → UDP + Undecaprenyl-diphospho-N-acetylmuramoyl--N-acetylglucosamine-L-ala-D-glu-meso-2-6-diaminopimeloyl-D-ala-D-ala | cytosol | 2.4.1.227 | murG | -
rxn10199: Peptidoglycan subunit synthesis | Undecaprenyl-diphospho-N-acetylmuramoyl--N-acetylglucosamine-L-ala-D-glu-meso-2-6-diaminopimeloyl-D-ala-D-ala + Peptidoglycan polymer (n-1 subunits) → Bactoprenyl diphosphate + Peptidoglycan polymer (n subunits) | cytosol | - | pbpA | -